Cardiolipin Biosynthesis CL(i-13:0/18:2(9Z,11Z)/a-21:0/a-17:0)[rac] (SMP0353783)

Organism: Homo sapiens
Category: Metabolite Pathway / Metabolic

Summary:
Cardiolipin (CL) is an important component of the inner mitochondrial membrane where it constitutes about 20% of the total lipid composition. It is essential for the optimal function of numerous enzymes that are involved in mitochondrial energy metabolism (Wikipedia). Cardiolipin biosynthesis occurs mainly in the mitochondria, but there also exists an alternative synthesis route for CDP-diacylglycerol that takes place in the endoplasmic reticulum. This second route may supplement this pathway. All membrane-localized enzymes are coloured dark green in the image. First, dihydroxyacetone phosphate (or glycerone phosphate) from glycolysis is used by the cytosolic enzyme glycerol-3-phosphate dehydrogenase [NAD(+)] to synthesize sn-glycerol 3-phosphate. Second, the mitochondrial outer membrane enzyme glycerol-3-phosphate acyltransferase esterifies an acyl-group to the sn-1 position of sn-glycerol 3-phosphate to form 1-acyl-sn-glycerol 3-phosphate (lysophosphatidic acid or LPA). Third, the enzyme 1-acyl-sn-glycerol-3-phosphate acyltransferase converts LPA into phosphatidic acid (PA or 1,2-diacyl-sn-glycerol 3-phosphate) by esterifying an acyl-group to the sn-2 position of the glycerol backbone. PA is then transferred to the inner mitochondrial membrane to continue cardiolipin synthesis. Fourth, magnesium-dependent phosphatidate cytidylyltransferase catalyzes the conversion of PA into CDP-diacylglycerol. Fifth, CDP-diacylglycerol--glycerol-3-phosphate 3-phosphatidyltransferase synthesizes phosphatidylglycerophosphate (PGP). Sixth, phosphatidylglycerophosphatase and protein-tyrosine phosphatase dephosphorylates PGP to form phosphatidylglycerol (PG). Last, cardiolipin synthase catalyzes the synthesis of cardiolipin by transferring a phosphatidyl group from a second CDP-diacylglycerol to PG. It requires a divalent metal cation cofactor.

Reactions among these elements:
1. Dihydroxyacetone phosphate + NADH => Glycerol 3-phosphate + NAD; catalyst: Glycerol-3-phosphate dehydrogenase [NAD(+)], cytoplasmic (GPD1)
2. Isotridecanoyl-CoA + Glycerol 3-phosphate => Coenzyme A + LysoPA(i-13:0/0:0); catalyst: Glycerol-3-phosphate acyltransferase (GPAM)
3. LysoPA(i-13:0/0:0) + (9Z,11Z)-Octadecadienoyl-CoA => PA(i-13:0/18:2(9Z,11Z)) + Coenzyme A; catalyst: 1-Acyl-sn-glycerol-3-phosphate acyltransferase epsilon (AGPAT5)
4. Cytidine triphosphate + PA(i-13:0/18:2(9Z,11Z)) => Pyrophosphate + CDP-DG(i-13:0/18:2(9Z,11Z)); catalyst: Phosphatidate cytidylyltransferase 2 (CDS2)
5. CDP-DG(i-13:0/18:2(9Z,11Z)) + Glycerol 3-phosphate => PGP(i-13:0/18:2(9Z,11Z)) + Cytidine monophosphate; catalyst: CDP-diacylglycerol--glycerol-3-phosphate 3-phosphatidyltransferase, mitochondrial (PGS1)

Proteins:
Glycerol-3-phosphate dehydrogenase [NAD(+)], cytoplasmic (GPD1, P21695); 1-Acyl-sn-glycerol-3-phosphate acyltransferase epsilon (AGPAT5, Q9NUQ2); Phosphatidate cytidylyltransferase 2 (CDS2, O95674); CDP-diacylglycerol--glycerol-3-phosphate 3-phosphatidyltransferase, mitochondrial (PGS1, Q32NB8); Phosphatidylglycerophosphatase and protein-tyrosine phosphatase 1 (PTPMT1, Q8WUK0); Cardiolipin synthase (CRLS1, Q9UJA2); Glycerol-3-phosphate acyltransferase

Genes in the diagram:
GPAM

Metabolites:
(9Z,11Z)-Octadecadienoyl-CoA; CDP-DG(a-21:0/a-17:0); CDP-DG(i-13:0/18:2(9Z,11Z)); Coenzyme A; Cytidine monophosphate; Cytidine triphosphate; Dihydroxyacetone phosphate; Glycerol 3-phosphate; Hydrogen Ion; Isotridecanoyl-CoA; LysoPA(i-13:0/0:0); NAD; NADH; PA(i-13:0/18:2(9Z,11Z)); PG(16:0/16:0); PGP(i-13:0/18:2(9Z,11Z)); Phosphate; Pyrophosphate; Water

References:
PMID 16678169, PMID 21173190, PMID 22409430, PMID 18238778, PMID 16460752, PMID 24549054, PMID 7772607, PMID 14702039, PMID 17974005